bin60.mdl (vicru93/Community-scale-metabolic-modelling-in-AD): Cofactor and Prosthetic Group Biosynthesis
Organism: an organism or community that the file does not name
6 reactions.
The model file names no subsystems; reactions are grouped by the subsystem or pathway that their identifiers have in BiGG, VMH, KEGG or MetaCyc, so a group may be only a fragment of its pathway.

- 2-Octaprenyl-6-methoxyphenol + 3 H2O + 2 ATP + NAD -> 2-Octaprenyl-6-methoxy-1,4-benzoquinol + NADH + 2 ADP + 2 Phosphate + 3 H+ in the cytosol. 2-octaprenyl-6-methoxyphenol hydroxylase (anaerobic), no gene assigned. MetaNetX MNXR138672.
- NADH + H+ + 2-C-methyl-D-erythritol2-4-cyclodiphosphate -> H2O + NAD + 1-Hydroxy-2-methyl-2-butenyl 4-diphosphate in the cytosol. 2C-methyl-D-erythritol 2,4 cyclodiphosphate dehydratase, no gene assigned. MetaNetX MNXR101448.
- ProtoporphyrinogenIX + 3 Fumarate -> Protoporphyrin + 3 Succinate in the cytosol. protoporphyrinogen oxidase (anaerobic) (EC 1.3.3.4), no gene assigned. MetaNetX MNXR103130.
- S-Adenosyl-L-methionine + 2-Demethylmenaquinone 8 -> S-Adenosyl-homocysteine + H+ + Menaquinone 8 in the cytosol. S-adenosylmethione:2-demethylmenaquinone methyltransferase, no gene assigned. MetaNetX MNXR95823.
- 2-Octaprenyl3-methyl-6-methoxy- 1,4-benzoquinol + 3 H2O + 2 ATP + NAD -> NADH + 2 ADP + 2 Phosphate + 3 H+ + 2-Octaprenyl-3-methyl-5-hydroxy-6-methoxy-1,4-benzoquinol in the cytosol. 2-Octaprenyl-3-methyl-6-methoxy-1,4-benzoquinol hydroxylase (anaerobic), no gene assigned. MetaNetX MNXR138670.
- 2-Octaprenylphenol + 3 H2O + 2 ATP + NAD -> 2-Octaprenyl-6-hydroxyphenol + NADH + 2 ADP + 2 Phosphate + 3 H+ in the cytosol. 2-Octaprenylphenol hydroxylase (anaerobic), no gene assigned. MetaNetX MNXR102204.